One subsystem of Arabidopsis_CoreModel (ankueken/SCC), a genome-scale metabolic model of Arabidopsis thaliana: 10 reactions and 10 genes.

1. Suc synthase_k1, EC 2.4.1.13
   Uridine diphosphate [cytosol] + Sucrose [cytosol] + Enzyme_GPR_76 -> Enzyme_GPR_76_complex
   Genes: 4*(SUS1 [AT5G20830] or SUS2 [AT5G49190] or SUS4 [AT3G43190])

2. Suc synthase_k1, EC 2.4.1.13
   Enzyme_GPR_76_complex -> Uridine diphosphate [cytosol] + Sucrose [cytosol] + Enzyme_GPR_76
   Genes: 4*(SUS1 [AT5G20830] or SUS2 [AT5G49190] or SUS4 [AT3G43190])

3. Suc synthase_k2, EC 2.4.1.13
   UDP-Glucose [cytosol] + Fructose [cytosol] + Enzyme_GPR_76 -> Enzyme_GPR_76_complex
   Genes: 4*(SUS1 [AT5G20830] or SUS2 [AT5G49190] or SUS4 [AT3G43190])

4. Suc synthase_k2, EC 2.4.1.13
   Enzyme_GPR_76_complex -> UDP-Glucose [cytosol] + Fructose [cytosol] + Enzyme_GPR_76
   Genes: 4*(SUS1 [AT5G20830] or SUS2 [AT5G49190] or SUS4 [AT3G43190])

5. Fructokinase_k1, EC 2.7.1.4
   Adenosine triphosphate [cytosol] + Fructose [cytosol] + Enzyme_GPR_184 -> Enzyme_GPR_184_complex
   Genes: FLN1 [AT3G54090] or HXK2 [AT2G19860] or AT2G31390 or AT3G59480

6. Fructokinase_k1, EC 2.7.1.4
   Enzyme_GPR_184_complex -> Adenosine triphosphate [cytosol] + Fructose [cytosol] + Enzyme_GPR_184
   Genes: FLN1 [AT3G54090] or HXK2 [AT2G19860] or AT2G31390 or AT3G59480

7. Fructokinase_k2, EC 2.7.1.4
   Enzyme_GPR_184_complex -> Adenosine diphosphate [cytosol] + H+, proton [cytosol] + Fructose 6-phosphate [cytosol] + Enzyme_GPR_184
   Genes: FLN1 [AT3G54090] or HXK2 [AT2G19860] or AT2G31390 or AT3G59480

8. Fructofuranosidase_k1, EC 3.2.1.26
   H2O, water [cytosol] + Sucrose [cytosol] + Enzyme_GPR_108 -> Enzyme_GPR_108_complex
   Genes: CINV1 [AT1G35580] or CINV2 [AT4G09510]

9. Fructofuranosidase_k1, EC 3.2.1.26
   Enzyme_GPR_108_complex -> H2O, water [cytosol] + Sucrose [cytosol] + Enzyme_GPR_108
   Genes: CINV1 [AT1G35580] or CINV2 [AT4G09510]

10. Fructofuranosidase_k2, EC 3.2.1.26
   Enzyme_GPR_108_complex -> Glucose [cytosol] + Fructose [cytosol] + Enzyme_GPR_108
   Genes: CINV1 [AT1G35580] or CINV2 [AT4G09510]

Subsystem: sucrose degradation